Pathway: Sulfur cycle - Cobetia sp. UIB-001
KEGG pathway cobu01320
Organism: Cobetia sp. UIB-001 (Prokaryotes > Bacteria > other Gammaproteobacteria > Cobetia)
Projected from a reference pathway through KEGG orthologs, so not all of it need apply to this organism.
Only part of this genome's gene assignments is listed here.
Class: Pathway map

## Reactions
Sulfate => Adenylyl sulfate. ATP + Sulfate <=> Diphosphate + Adenylyl sulfate (R00529, EC 2.7.7.4). Catalysed by sulfate adenylyltransferase subunit 2: cysD (HA399_05250), cysD (HA399_10620), cysD (HA399_10690).
